One subsystem of GCA_030284685.1 (dienerlab/2026_strain_course), a genome-scale metabolic model of an organism or community that the file does not name: 5 reactions and 3 genes.

1. 3-aminopropanal:NAD+ oxidoreductase, EC 1.2.1.3
   2 H+ + NADH + beta-Alanine <=> H2O + NAD + 3-Aminopropanal  (cytosol)
   Genes: JASUZV010000005_1_59 or JASUZV010000009_1_120

2. 5-Aminopentanoate:2-oxoglutarate aminotransferase, EC 2.6.1.48
   2-Oxoglutarate + 5-Aminopentanoate <=> L-Glutamate + 5-Oxopentanoate  (cytosol)
   Genes: JASUZV010000006_1_51

3. glutarate-semialdehyde:NAD+ oxidoreductase, EC 1.2.1.20
   H2O + NAD + 5-Oxopentanoate <=> 2 H+ + NADH + Glutarate  (cytosol)
   Genes: JASUZV010000005_1_59

4. 4-aminobutanal:NAD+ 1-oxidoreductase, EC 1.2.1.3
   H2O + NAD + 4-Aminobutanal => 2 H+ + NADH + GABA  (cytosol)
   Genes: JASUZV010000005_1_59 or JASUZV010000009_1_120

5. 1-pyrroline dehydrogenase, EC 1.2.1.19
   2 H2O + NAD + 1-Pyrroline => 2 H+ + NADH + GABA  (cytosol)
   Genes: JASUZV010000005_1_59

Genes: JASUZV010000005_1_59, JASUZV010000009_1_120, JASUZV010000006_1_51

Subsystem: L-lysine degradation X